Toluene degradation in Francisella tularensis subsp. holarctica
Subsystem of 119857.297 (emmamglass/PATHGENN), a genome-scale metabolic model of Francisella tularensis subsp. holarctica. It holds 4 reactions and 4 genes.
The model file names no subsystems; reactions are grouped by the subsystem or pathway that their identifiers have in BiGG, VMH, KEGG or MetaCyc, so a group may be only a fragment of its pathway.
The model names genes by KEGG entries, such as rgi:RGI145_20855. These are probably homologs, not this organism's own genes.

- 4-Methylmuconolactone → H+ + 3-Methyl-cis,cis-muconate in the cytosol. 4-Methylmuconolactone lyase (decyclizing) (EC 5.5.1.1, 5.5.1.7), encoded by rgi:RGI145_20855 or gms:SOIL9_38760.
- 3-Methyl-cis,cis-muconate + H+ ⇌ 3-Methylmuconolactone in the cytosol. muconate cycloisomerase (EC 5.5.1.1), encoded by rgi:RGI145_20855 or gms:SOIL9_38760.
- 2-Chloro-5-methyl-cis-dienelactone + H2O ⇌ 2-Chloro-5-methylmaleylacetate + H+ in the cytosol. Dienelactone Hydrolase (EC 3.1.1.45), encoded by aba:Acid345_2787 or xba:C7S18_18470.
- 3-Chloro-2-methylmaleylacetate + H+ → 3-Chloro-2-methyldienelactone + H2O in the cytosol. Dienelactone Hydrolase (EC 3.1.1.45), encoded by aba:Acid345_2787 or xba:C7S18_18470.

Genes: rgi:RGI145_20855, gms:SOIL9_38760, aba:Acid345_2787, xba:C7S18_18470